SRR9274680.asm1 (Gibbons-Lab/2021_microbiome_course_data): Cell Wall/Membrane/Envelope Metabolism
Organism: an organism or community that the file does not name
3 reactions and 2 genes.
The model file names no subsystems; reactions are grouped by the subsystem or pathway that their identifiers have in BiGG, VMH, KEGG or MetaCyc, so a group may be only a fragment of its pathway.

1. UDP-N-acetylglucosamine diphosphorylase
   N-Acetyl-D-glucosamine 1-phosphate + UTP + H+ => Diphosphate + UDP-N-acetyl-D-glucosamine  (cytosol)
   Genes: k141_84_10

2. UDP-N-acetylglucosamine 1-carboxyvinyltransferase
   Phosphoenolpyruvate + UDP-N-acetyl-D-glucosamine => Phosphate + UDP-N-acetyl-3-O-(1-carboxyvinyl)-D-glucosamine  (cytosol)
   Genes: k141_20_26

3. UDP-N-acetylglucosamine-N-acetylmuramyl-(pentapeptide)pyrophosphoryl-undecaprenol N-acetylglucosamine transferase
   Undecaprenyl-diphospho-N-acetylmuramoyl-L-alanyl-gamma-D-glutamyl-L-lysyl-D-alanyl-D-alanine + UDP-N-acetyl-D-glucosamine <=> Undecaprenyl-diphospho-N-acetylmuramoyl-(N-acetylglucosamine)-L-alanyl-gamma-D-glutamyl-L-lysyl-D-alanyl-D-alanine + UDP + H+  (cytosol)

Genes: k141_20_26, k141_84_10